Cardiolipin Biosynthesis CL(18:1(9Z)/18:0/22:6(4Z,7Z,10Z,13Z,16Z,19Z)/22:6(4Z,7Z,10Z,13Z,16Z,19Z)) (SMP0094453, PW095474)

Organism: Rattus norvegicus
Category: Metabolic

Reactions and transport:
1. NADH + Dihydroxyacetone phosphate + Hydrogen Ion => NAD + Glycerol 3-phosphate; catalyst: Glycerol-3-phosphate dehydrogenase [NAD(+)], cytoplasmic (Gpd1l)
2. Oleoyl-CoA + Glycerol 3-phosphate => Coenzyme A + LPA(18:1(9Z)/0:0); catalyst: Glycerol-3-phosphate acyltransferase 2, mitochondrial (Gpat2)
3. LPA(18:1(9Z)/0:0) + Stearoyl-CoA => Coenzyme A + PA(18:1(9Z)/18:0); catalyst: 1-acylglycerol-3-phosphate O-acyltransferase 1
4. Transport: PA(18:1(9Z)/18:0) [Mitochondrial Outer Membrane] => PA(18:1(9Z)/18:0) [Mitochondrial Inner Membrane]
5. Cytidine triphosphate + PA(18:1(9Z)/18:0) => CDP-DG(18:1(9Z)/18:0) + Pyrophosphate; catalyst: Phosphatidate cytidylyltransferase (Cds2); EC 2.7.7.41
6. CDP-DG(18:1(9Z)/18:0) + Glycerol 3-phosphate => Cytidine monophosphate + PGP(18:1(9Z)/18:0); catalyst: CDP-diacylglycerol--glycerol-3-phosphate 3-phosphatidyltransferase (Pgs1); EC 2.7.8.5
7. Water + PGP(18:1(9Z)/18:0) => PG(18:1(9Z)/18:0) + Phosphate; catalyst: Phosphatidylglycerophosphatase and protein-tyrosine phosphatase 1 (Ptpmt1)
8. PG(18:1(9Z)/18:0) + CDP-DG(22:6(4Z,7Z,10Z,13Z,16Z,19Z)/22:6(4Z,7Z,10Z,13Z,16Z,19Z)) => Cytidine monophosphate + CL(18:1(9Z)/18:0/22:6(4Z,7Z,10Z,13Z,16Z,19Z)/22:6(4Z,7Z,10Z,13Z,16Z,19Z)); catalyst: Cardiolipin synthase (CMP-forming) (Crls1)

Linked pathways:
Glycolysis via Dihydroxyacetone phosphate

Proteins:
Phosphatidate cytidylyltransferase (Cds2, G3V8W2); Phosphatidylglycerophosphatase and protein-tyrosine phosphatase 1 (Ptpmt1, G3V7B6); CDP-diacylglycerol--glycerol-3-phosphate 3-phosphatidyltransferase (Pgs1, D4A5W8); Cardiolipin synthase (CMP-forming) (Crls1, Q5U2V5); Glycerol-3-phosphate dehydrogenase [NAD(+)] (Gpd1l, D3ZAP9); Glycerol-3-phosphate acyltransferase 2, mitochondrial (Gpat2, D3ZI76); 1-acylglycerol-3-phosphate O-acyltransferase 1

Metabolites:
CDP-DG(18:1(9Z)/18:0); CDP-DG(22:6(4Z,7Z,10Z,13Z,16Z,19Z)/22:6(4Z,7Z,10Z,13Z,16Z,19Z)); CL(18:1(9Z)/18:0/22:6(4Z,7Z,10Z,13Z,16Z,19Z)/22:6(4Z,7Z,10Z,13Z,16Z,19Z)); Coenzyme A; Cytidine monophosphate; Cytidine triphosphate; Dihydroxyacetone phosphate; Glycerol 3-phosphate; Hydrogen Ion; LPA(18:1(9Z)/0:0); NAD; NADH; Oleoyl-CoA; PA(18:1(9Z)/18:0); PG(18:1(9Z)/18:0); PGP(18:1(9Z)/18:0); Phosphate; Pyrophosphate; Stearoyl-CoA; Water

Summary:
Cardiolipin (CL) is an important component of the inner mitochondrial membrane where it constitutes about 20% of the total lipid composition. It is essential for the optimal function of numerous enzymes that are involved in mitochondrial energy metabolism (Wikipedia). Cardiolipin biosynthesis occurs mainly in the mitochondria, but there also exists an alternative synthesis route for CDP-diacylglycerol that takes place in the endoplasmic reticulum. This second route may supplement this pathway. All membrane-localized enzymes are coloured dark green in the image. First, dihydroxyacetone phosphate (or glycerone phosphate) from glycolysis is used by the cytosolic enzyme glycerol-3-phosphate dehydrogenase [NAD(+)] to synthesize sn-glycerol 3-phosphate. Second, the mitochondrial outer membrane enzyme glycerol-3-phosphate acyltransferase esterifies an acyl-group to the sn-1 position of sn-glycerol 3-phosphate to form 1-acyl-sn-glycerol 3-phosphate (lysophosphatidic acid or LPA). Third, the enzyme 1-acyl-sn-glycerol-3-phosphate acyltransferase converts LPA into phosphatidic acid (PA or 1,2-diacyl-sn-glycerol 3-phosphate) by esterifying an acyl-group to the sn-2 position of the glycerol backbone. PA is then transferred to the inner mitochondrial membrane to continue cardiolipin synthesis. Fourth, magnesium-dependent phosphatidate cytidylyltransferase catalyzes the conversion of PA into CDP-diacylglycerol. Fifth, CDP-diacylglycerol--glycerol-3-phosphate 3-phosphatidyltransferase synthesizes phosphatidylglycerophosphate (PGP). Sixth, phosphatidylglycerophosphatase and protein-tyrosine phosphatase dephosphorylates PGP to form phosphatidylglycerol (PG). Last, cardiolipin synthase catalyzes the synthesis of cardiolipin by transferring a phosphatidyl group from a second CDP-diacylglycerol to PG. It requires a divalent metal cation cofactor.